A KEGG organism pathway
Organism: Sulfodiicoccus acidiphilus (Prokaryotes > Archaea > Thermoproteota > Sulfodiicoccus)
Derived from the reference map by orthology, which does not show that the pathway is active here.

Reactions
  trans-Cinnamate => cis-3-(3-Carboxyethenyl)-3,5-cyclohexadiene-1,2-diol. trans-Cinnamate + Oxygen + NADH + H+ <=> cis-3-(3-Carboxyethenyl)-3,5-cyclohexadiene-1,2-diol + NAD+ (R06783, EC 1.14.12.19). Catalysed by 3-phenylpropionate/trans-cinnamate dioxygenase ferredoxin reductase component: HS1genome_1970.
  Phenol => 4-Hydroxybenzoate. 4-Hydroxybenzoate <=> Phenol + CO2 (R01238, EC 4.1.1.61). Catalysed by flavin prenyltransferase: HS1genome_0524.
  Phenylpropanoate => cis-3-(Carboxy-ethyl)-3,5-cyclo-hexadiene-1,2-diol. Phenylpropanoate + Oxygen + NADH + H+ <=> cis-3-(Carboxy-ethyl)-3,5-cyclo-hexadiene-1,2-diol + NAD+ (R06782, EC 1.14.12.19). Catalysed by 3-phenylpropionate/trans-cinnamate dioxygenase ferredoxin reductase component: HS1genome_1970.
  1-Hydroxymethylnaphthalene => 1-Naphthaldehyde. 1-Hydroxymethylnaphthalene + NAD+ <=> 1-Naphthaldehyde + NADH + H+ (R06917, EC 1.1.1.1). Catalysed by alcohol dehydrogenase, propanol-preferring: HS1genome_1696, HS1genome_1845, HS1genome_2012, HS1genome_2197.
  (2-Naphthyl)methanol => 2-Naphthaldehyde. (2-Naphthyl)methanol + NAD+ <=> 2-Naphthaldehyde + NADH + H+ (R06927, EC 1.1.1.1). Catalysed by alcohol dehydrogenase, propanol-preferring: HS1genome_1696, HS1genome_1845, HS1genome_2012, HS1genome_2197.

The pathway described above: Degradation of aromatic compounds - Sulfodiicoccus acidiphilus
KEGG pathway sacd01220
Class: Pathway map

Microorganisms are known to be capable of degrading diverse chemical substances including man-made chemicals in the environment that are mostly aromatic compounds. This diagram illustrates combination patterns of reaction modules for biodegradation of aromatic compounds, consisting of three main types of ring dihydroxylation modules, followed by meta- or ortho-cleavage modules, together with an optional preprocessing module for converting methyl group to carboxyl group on the aromatic ring.
